GCA_900475675.1 (dienerlab/2026_strain_course): Bifidobacterium shunt
Organism: an organism or community that the file does not name
71 reactions and 13 genes.

1. ATP:D-glucose 6-phosphotransferase, EC 2.7.1.1, 2.7.1.2
   D-Glucose + ATP => H+ + ADP + D-glucose-6-phosphate  (cytosol)
   Genes: LS483403_1_431

2. D-glucose-6-phosphate aldose-ketose-isomerase, EC 5.3.1.9
   D-glucose-6-phosphate <=> D-fructose-6-phosphate  (cytosol)
   Genes: LS483403_1_1627

3. D-Fructose 6-phosphate:D-glyceraldehyde-3-phosphate glycolaldehyde transferase, EC 2.2.1.1
   D-fructose-6-phosphate + Glyceraldehyde3-phosphate <=> D-Xylulose5-phosphate + D-Erythrose4-phosphate  (cytosol)
   Genes: LS483403_1_339

4. D-Ribulose-5-phosphate 3-epimerase, EC 5.1.3.1
   D-Ribulose5-phosphate <=> D-Xylulose5-phosphate  (cytosol)
   Genes: LS483403_1_1557

5. Sedoheptulose-7-phosphate:D-glyceraldehyde-3-phosphate glycolaldehyde transferase, EC 2.2.1.1
   Glyceraldehyde3-phosphate + Sedoheptulose7-phosphate <=> ribose-5-phosphate + D-Xylulose5-phosphate  (cytosol)
   Genes: LS483403_1_339

6. D-ribose-5-phosphate aldose-ketose-isomerase, EC 5.3.1.6
   ribose-5-phosphate <=> D-Ribulose5-phosphate  (cytosol)
   Genes: LS483403_1_656

7. D-ribose-5-phosphate aldose-ketose-isomerase, EC 5.3.1.6
   alpha-D-Ribose 5-phosphate <=> D-Ribulose5-phosphate  (cytosol)
   Genes: LS483403_1_656

8. sedoheptulose-7-phosphate:D-glyceraldehyde-3-phosphate glycolaldehydetransferase, EC 2.2.1.1
   ribose-5-phosphate + Aminofructose 6-phosphate <=> Sedoheptulose7-phosphate + Iminoerythrose 4-phosphate  (cytosol)
   Genes: LS483403_1_339

9. D-Sedoheptulose-7-phosphate:thiamin diphosphate glycolaldehydetransferase, EC 2.2.1.1
   TPP + Sedoheptulose7-phosphate <=> ribose-5-phosphate + 2-(1,2-Dihydroxyethyl)-TPP  (cytosol)
   Genes: LS483403_1_339

10. D-xylulose-5-phosphate:thiamin diphosphate glycolaldehydetransferase, EC 2.2.1.1
   TPP + D-Xylulose5-phosphate <=> Glyceraldehyde3-phosphate + 2-(1,2-Dihydroxyethyl)-TPP  (cytosol)
   Genes: LS483403_1_339

11. D-Glyceraldehyde-3-phosphate:NAD+ oxidoreductase(phosphorylating), EC 1.2.1.12
   Phosphate + NAD + Glyceraldehyde3-phosphate <=> H+ + NADH + 1,3-Bisphospho-D-glycerate  (cytosol)
   Genes: LS483403_1_1548

12. ATP:3-phospho-D-glycerate 1-phosphotransferase, EC 2.7.2.3
   ATP + 3-Phosphoglycerate <=> ADP + 1,3-Bisphospho-D-glycerate  (cytosol)
   Genes: LS483403_1_1546

13. Sedoheptulose-7-phosphate:D-glyceraldehyde-3-phosphate glycolaldehyde transferase, EC 2.2.1.1
   Glyceraldehyde3-phosphate + Sedoheptulose7-phosphate <=> D-Xylulose5-phosphate + alpha-D-Ribose 5-phosphate  (cytosol)
   Genes: LS483403_1_339

14. beta-D-Fructose 6-phosphate:D-glyceraldehyde-3-phosphate glycolaldehyde transferase, EC 2.2.1.1
   Glyceraldehyde3-phosphate + 6-O-phosphonato-beta-D-fructofuranose <=> D-Xylulose5-phosphate + D-Erythrose4-phosphate  (cytosol)
   Genes: LS483403_1_339

15. sedoheptulose-7-phosphate:D-glyceraldehyde-3-phosphate glycolaldehydetransferase, EC 2.2.1.1
   Aminofructose 6-phosphate + alpha-D-Ribose 5-phosphate <=> Sedoheptulose7-phosphate + Iminoerythrose 4-phosphate  (cytosol)
   Genes: LS483403_1_339

16. D-Sedoheptulose-7-phosphate:thiamin diphosphate glycolaldehydetransferase, EC 2.2.1.1
   TPP + Sedoheptulose7-phosphate <=> 2-(1,2-Dihydroxyethyl)-TPP + alpha-D-Ribose 5-phosphate  (cytosol)
   Genes: LS483403_1_339

17. beta-D-Glucose 6-phosphate ketol-isomerase, EC 5.3.1.9
   beta-D-Glucose 6-phosphate <=> D-fructose-6-phosphate  (cytosol)
   Genes: LS483403_1_1627

18. alpha-D-Glucose 6-phosphate ketol-isomerase, EC 5.3.1.9
   D-glucose-6-phosphate <=> beta-D-Glucose 6-phosphate  (cytosol)
   Genes: LS483403_1_1627

19. ATP:acetate phosphotransferase, EC 2.7.2.1
   ATP + Acetate <=> ADP + Acetylphosphate  (cytosol)
   Genes: LS483403_1_93

20. 2-phospho-D-glycerate hydro-lyase (phosphoenolpyruvate-forming), EC 4.2.1.11
   2-Phospho-D-glycerate <=> H2O + Phosphoenolpyruvate  (cytosol)
   Genes: LS483403_1_1134

21. ATP:pyruvate 2-O-phosphotransferase, EC 2.7.1.40
   H+ + ADP + Phosphoenolpyruvate => Pyruvate + ATP  (cytosol)
   Genes: LS483403_1_707

22. (S)-Lactate:NAD+ oxidoreductase, EC 1.1.1.27
   NAD + L-Lactate <=> H+ + Pyruvate + NADH  (cytosol)
   Genes: LS483403_1_1570 or LS483403_1_841

23. GTP:pyruvate 2-O-phosphotransferase, EC 2.7.1.40
   H+ + Phosphoenolpyruvate + GDP => Pyruvate + GTP  (cytosol)
   Genes: LS483403_1_707

24. CTP:pyruvate 2-O-phosphotransferase, EC 2.7.1.40
   H+ + Phosphoenolpyruvate + CDP => Pyruvate + CTP  (cytosol)
   Genes: LS483403_1_707

25. UTP:pyruvate 2-O-phosphotransferase, EC 2.7.1.40
   H+ + UDP + Phosphoenolpyruvate => Pyruvate + UTP  (cytosol)
   Genes: LS483403_1_707

26. ITP:pyruvate 2-O-phosphotransferase, EC 2.7.1.40
   H+ + Phosphoenolpyruvate + IDP => Pyruvate + ITP  (cytosol)
   Genes: LS483403_1_707

27. ITP:D-glucose 6-phosphotransferase, EC 2.7.1.1, 2.7.1.2
   D-Glucose + ITP => H+ + D-glucose-6-phosphate + IDP  (cytosol)
   Genes: LS483403_1_431

28. ITP:D-fructose 6-phosphotransferase, EC 2.7.1.1, 2.7.1.2
   ITP + D-Fructose => H+ + IDP + D-fructose-6-phosphate  (cytosol)
   Genes: LS483403_1_431

29. ITP:D-mannose 6-phosphotransferase, EC 2.7.1.1, 2.7.1.2
   ITP + D-Mannose => H+ + IDP + D-mannose-6-phosphate  (cytosol)
   Genes: LS483403_1_431

30. ITP:D-glucosamine 6-phosphotransferase, EC 2.7.1.1, 2.7.1.2
   ITP + GLUM => H+ + IDP + D-Glucosamine phosphate  (cytosol)
   Genes: LS483403_1_431

31. ITP:D-hexose 6-phosphotransferase, EC 2.7.1.1, 2.7.1.2
   ITP + D-Hexose => IDP + D-Hexose 6-phosphate  (cytosol)
   Genes: LS483403_1_431

32. ITP:D-hexose 6-phosphotransferase, EC 2.7.1.1, 2.7.1.2
   ITP + Sorbitol => H+ + IDP + Sorbitol 6-phosphate  (cytosol)
   Genes: LS483403_1_431

33. ITP:D-glucose 6-phosphotransferase, EC 2.7.1.1, 2.7.1.2
   ITP + ALPHA-D-GLUCOSE => H+ + IDP + 6-O-phosphonato-alpha-D-glucopyranose  (cytosol)
   Genes: LS483403_1_431

34. alpha-D-Glucose 6-phosphate ketol-isomerase, EC 5.3.1.9
   6-O-phosphonato-alpha-D-glucopyranose <=> 6-O-phosphonato-beta-D-fructofuranose  (cytosol)
   Genes: LS483403_1_1627

35. ITP:D-glucose 6-phosphotransferase, EC 2.7.1.1, 2.7.1.2
   beta-D-Glucose + ITP => H+ + IDP + beta-D-Glucose 6-phosphate  (cytosol)
   Genes: LS483403_1_431

36. ITP:D-fructose 6-phosphotransferase, EC 2.7.1.1, 2.7.1.2
   ITP + D-Fructose => H+ + IDP + 6-O-phosphonato-beta-D-fructofuranose  (cytosol)
   Genes: LS483403_1_431

37. ITP:D-mannose 6-phosphotransferase, EC 2.7.1.1, 2.7.1.2
   ITP + ALPHA-D-MANNOSE => H+ + IDP + D-mannose-6-phosphate  (cytosol)
   Genes: LS483403_1_431

38. ITP:D-mannose 6-phosphotransferase, EC 2.7.1.1, 2.7.1.2
   ITP + beta-D-Mannose => H+ + IDP + D-mannose-6-phosphate  (cytosol)
   Genes: LS483403_1_431

39. ITP:D-glucosamine 6-phosphotransferase, EC 2.7.1.1, 2.7.1.2
   ITP + beta-D-Glucosamine => H+ + IDP + D-Glucosamine phosphate  (cytosol)
   Genes: LS483403_1_431

40. dATP:pyruvate 2-O-phosphotransferase, EC 2.7.1.40
   H+ + Phosphoenolpyruvate + dADP => Pyruvate + dATP  (cytosol)
   Genes: LS483403_1_707

41. dATP:D-glucose 6-phosphotransferase, EC 2.7.1.1, 2.7.1.2
   D-Glucose + dATP => H+ + D-glucose-6-phosphate + dADP  (cytosol)
   Genes: LS483403_1_431

42. dATP:D-fructose 6-phosphotransferase, EC 2.7.1.1, 2.7.1.2
   D-Fructose + dATP => H+ + D-fructose-6-phosphate + dADP  (cytosol)
   Genes: LS483403_1_431

43. dATP:D-mannose 6-phosphotransferase, EC 2.7.1.1, 2.7.1.2
   dATP + D-Mannose => H+ + D-mannose-6-phosphate + dADP  (cytosol)
   Genes: LS483403_1_431

44. dATP:D-glucosamine 6-phosphotransferase, EC 2.7.1.1, 2.7.1.2
   dATP + GLUM => H+ + D-Glucosamine phosphate + dADP  (cytosol)
   Genes: LS483403_1_431

45. dATP:D-hexose 6-phosphotransferase, EC 2.7.1.1, 2.7.1.2
   dATP + D-Hexose => dADP + D-Hexose 6-phosphate  (cytosol)
   Genes: LS483403_1_431

46. dATP:D-hexose 6-phosphotransferase, EC 2.7.1.1, 2.7.1.2
   dATP + Sorbitol => H+ + dADP + Sorbitol 6-phosphate  (cytosol)
   Genes: LS483403_1_431

47. dATP:D-glucose 6-phosphotransferase, EC 2.7.1.1, 2.7.1.2
   dATP + ALPHA-D-GLUCOSE => H+ + dADP + 6-O-phosphonato-alpha-D-glucopyranose  (cytosol)
   Genes: LS483403_1_431

48. dATP:D-glucose 6-phosphotransferase, EC 2.7.1.1, 2.7.1.2
   beta-D-Glucose + dATP => H+ + dADP + beta-D-Glucose 6-phosphate  (cytosol)
   Genes: LS483403_1_431

49. dATP:D-fructose 6-phosphotransferase, EC 2.7.1.1, 2.7.1.2
   D-Fructose + dATP => H+ + dADP + 6-O-phosphonato-beta-D-fructofuranose  (cytosol)
   Genes: LS483403_1_431

50. dATP:D-mannose 6-phosphotransferase, EC 2.7.1.1, 2.7.1.2
   dATP + ALPHA-D-MANNOSE => H+ + D-mannose-6-phosphate + dADP  (cytosol)
   Genes: LS483403_1_431

51. dATP:D-mannose 6-phosphotransferase, EC 2.7.1.1, 2.7.1.2
   dATP + beta-D-Mannose => H+ + D-mannose-6-phosphate + dADP  (cytosol)
   Genes: LS483403_1_431

52. dATP:D-glucosamine 6-phosphotransferase, EC 2.7.1.1, 2.7.1.2
   dATP + beta-D-Glucosamine => H+ + D-Glucosamine phosphate + dADP  (cytosol)
   Genes: LS483403_1_431

53. dGTP:pyruvate 2-O-phosphotransferase, EC 2.7.1.40
   H+ + Phosphoenolpyruvate + dGDP => Pyruvate + dGTP  (cytosol)
   Genes: LS483403_1_707

54. NTP:pyruvate O2-phosphotransferase, EC 2.7.1.40
   H+ + Phosphoenolpyruvate + NDP => Pyruvate + NTP  (cytosol)
   Genes: LS483403_1_707

55. ATP:D-fructose 6-phosphotransferase, EC 2.7.1.1, 2.7.1.2
   ATP + D-Fructose => H+ + ADP + D-fructose-6-phosphate  (cytosol)
   Genes: LS483403_1_431

56. ATP:D-mannose 6-phosphotransferase, EC 2.7.1.1, 2.7.1.2
   ATP + D-Mannose => H+ + ADP + D-mannose-6-phosphate  (cytosol)
   Genes: LS483403_1_431

57. ATP:propanoate phosphotransferase, EC 2.7.2.15, 2.7.2.1
   ATP + Propionate <=> ADP + Propionyl phosphate  (cytosol)
   Genes: LS483403_1_93

58. 2-Phospho-D-glycerate 2,3-phosphomutase, EC 5.4.2.11
   2-Phospho-D-glycerate <=> 3-Phosphoglycerate  (cytosol)
   Genes: LS483403_1_488

59. ATP:beta-D-glucose 6-phosphotransferase, EC 2.7.1.1, 2.7.1.2
   beta-D-Glucose + ATP => H+ + ADP + beta-D-Glucose 6-phosphate  (cytosol)
   Genes: LS483403_1_431

60. ATP:D-glucosamine 6-phosphotransferase, EC 2.7.1.1, 2.7.1.2
   ATP + GLUM => H+ + ADP + D-Glucosamine phosphate  (cytosol)
   Genes: LS483403_1_431

61. ATP:D-hexose 6-phosphotransferase, EC 2.7.1.1, 2.7.1.2
   ATP + D-Hexose => ADP + D-Hexose 6-phosphate  (cytosol)
   Genes: LS483403_1_431

62. ATP:D-hexose 6-phosphotransferase, EC 2.7.1.1, 2.7.1.2
   ATP + Sorbitol => H+ + ADP + Sorbitol 6-phosphate  (cytosol)
   Genes: LS483403_1_431

63. 3-Mercaptolactate:NAD+ oxidoreductase, EC 1.1.1.27
   NAD + 3-Mercaptolactate <=> H+ + NADH + Mercaptopyruvate  (cytosol)
   Genes: LS483403_1_1570 or LS483403_1_841

64. 3-Phospho-D-erythronate hydro-lyase, EC 4.2.1.11
   3-Phospho-D-erythronate <=> H2O + Phosphoenol-4-deoxy-3-tetrulosonate  (cytosol)
   Genes: LS483403_1_1134

65. ATP:D-fructose 6-phosphotransferase, EC 2.7.1.1, 2.7.1.2
   ATP + D-Fructose => H+ + ADP + 6-O-phosphonato-beta-D-fructofuranose  (cytosol)
   Genes: LS483403_1_431

66. ATP:D-mannose 6-phosphotransferase, EC 2.7.1.1, 2.7.1.2
   ATP + ALPHA-D-MANNOSE => H+ + ADP + D-mannose-6-phosphate  (cytosol)
   Genes: LS483403_1_431

67. ATP:D-mannose 6-phosphotransferase, EC 2.7.1.1, 2.7.1.2
   ATP + beta-D-Mannose => H+ + ADP + D-mannose-6-phosphate  (cytosol)
   Genes: LS483403_1_431

68. ATP:alpha-D-glucose 6-phosphotransferase, EC 2.7.1.1, 2.7.1.2
   ATP + ALPHA-D-GLUCOSE => H+ + ADP + 6-O-phosphonato-alpha-D-glucopyranose  (cytosol)
   Genes: LS483403_1_431

69. ATP:D-glucosamine 6-phosphotransferase, EC 2.7.1.1, 2.7.1.2
   ATP + beta-D-Glucosamine => H+ + ADP + D-Glucosamine phosphate  (cytosol)
   Genes: LS483403_1_431

70. ATP:D-fructose 6-phosphotransferase, EC 2.7.1.1, 2.7.1.2
   ATP + FRUCTOSE => H+ + ADP + 6-O-phosphonato-beta-D-fructofuranose  (cytosol)
   Genes: LS483403_1_431

71. Ribulose Phosphate 3 Epimerase, EC 5.1.3.1
   L-ribulose-5-phosphate <=> L-Xylulose 5-phosphate  (cytosol)
   Genes: LS483403_1_1557